SRR9220114.asm1 (Gibbons-Lab/2021_microbiome_course_data): Pyruvate metabolism
Organism: an organism or community that the file does not name
20 reactions and 46 genes.
The model file names no subsystems; reactions are grouped by the subsystem or pathway that their identifiers have in BiGG, VMH, KEGG or MetaCyc, so a group may be only a fragment of its pathway.

1. AADb
   Acetate + ATP <-> Acetyl-adenylate + Diphosphate  (cytosol)
   Genes: k141_140_97

2. AADa
   Acetyl-adenylate + CoA <-> Acetyl-CoA + AMP  (cytosol)
   Genes: k141_140_97

3. Acetaldehyde dehydrogenase (acetylating), EC 1.2.1.10
   Acetaldehyde + CoA + NAD+ <-> Acetyl-CoA + H+ + NADH  (cytosol)
   Genes: k141_102_47 or k141_138_23 or k141_291_10 or k141_292_43
   Rhea 23288, 23289; KEGG R00228; MetaNetX MNXR95210

4. Phosphotransacetylase, EC 2.3.1.8
   Acetyl-CoA + Phosphate <-> Acetyl phosphate + CoA  (cytosol)
   Genes: k141_147_4 or k141_150_110 or k141_292_46
   Rhea 19521, 19522; KEGG R00230; MetaNetX MNXR103319

5. Acetate kinase, EC 2.7.2.1, 2.7.2.15
   Acetate + ATP <-> Acetyl phosphate + ADP  (cytosol)
   Genes: k141_150_109 or k141_153_9 or k141_266_20 or k141_322_35
   Rhea 11352, 11353; KEGG R00315; MetaNetX MNXR95269

6. Succinyl-CoA:acetate CoA transferase, EC 2.8.3.18
   Acetate + Succinyl-CoA <-> Acetyl-CoA + Succinate  (cytosol)
   Genes: k141_145_4
   Rhea 35711, 35712; KEGG R10343; MetaNetX MNXR104636

7. 2-alpha-Hydroxyethylthiamine diphosphate lipoamide
   Hydroxy ethyl Thiamin diphosphate + Lipoamide <-> S-Acetyldihydrolipoamide + Thiamine diphosphate  (cytosol)
   Genes: k141_303_23

8. Acetyl-CoA synthetase, EC 6.2.1.1
   Acetate + ATP + CoA -> Acetyl-CoA + AMP + Diphosphate  (cytosol)
   Genes: k141_140_97
   Rhea 23176, 23177; KEGG R00235; MetaNetX MNXR95413

9. Alcohol dehydrogenase (L-lactaldehyde), EC 1.1.1.21, 1.1.1.6, 1.1.1.78
   L-Lactaldehyde + NAD+ <-> H+ + Methylglyoxal + NADH  (cytosol)
   Genes: k141_117_28 or k141_291_15
   KEGG R02531, R10715; MetaNetX MNXR95715

10. Aldose reductase (acetol)
   Acetol cytosol + H+ + NADPH -> (S)-Propane-1,2-diol + NADP+  (cytosol)
   Genes: k141_138_24 or k141_153_3
   MetaNetX MNXR95789

11. (S)-Malate:(acceptor) oxidoreductase, EC 1.1.5.4
   FAD + L-Malate -> FADH2 + Oxaloacetate  (cytosol)
   Genes: k141_150_20
   Rhea 31291, 31292; KEGG R01257; MetaNetX MNXR97508

12. Oxaloacetate decarboxylase, EC 1.1.1.38, 1.1.1.40, 4.1.1.3
   H+ + Oxaloacetate -> CO2 + Pyruvate  (cytosol)
   Genes: k141_147_4 or k141_322_36
   Rhea 15641, 15642; KEGG R00217; MetaNetX MNXR102097

13. D-lactate dehydrogenase, EC 1.1.1.28
   D-Lactate + NAD+ <-> H+ + NADH + Pyruvate  (cytosol)
   Genes: k141_272_18 or k141_279_4 or k141_42_9 or k141_67_46
   Rhea 16369, 16370; KEGG R00704; MetaNetX MNXR101037

14. Pyruvate formate lyase, EC 2.3.1.54
   CoA + Pyruvate -> Acetyl-CoA + Formate  (cytosol)
   Genes: k141_153_15 or k141_245_6 or k141_321_60 or (k141_153_15 and k141_153_16) or (k141_153_16 and k141_4_56) or (k141_245_6 and k141_245_7) or (k141_245_7 and k141_266_19) or (k141_245_7 and k141_321_60) or (k141_264_77 and k141_264_78) or (k141_4_56 and k141_4_57) or (k141_245_6 and k141_245_7 and k141_321_60)
   Rhea 11844, 11845; KEGG R00212; MetaNetX MNXR102514

15. Pyruvate flavodoxin oxidoreductase, EC 1.2.7.-, 1.2.7.1
   CoA + Flavodoxin (oxidized) - obsolete + H+ + Pyruvate -> Acetyl-CoA + CO2 + Flavodoxin (reduced) - obsolete  (cytosol)
   Genes: (k141_145_30 and k141_279_7) or (k141_279_7 and k141_308_38)
   KEGG R10866; MetaNetX MNXR102515

16. D-Lactaldehyde NAD+ oxidoreductase (glutathione-formylating)
   Reduced glutathione + D-Lactaldehyde + NAD+ <-> H+ + (R)-S-Lactoylglutathione + NADH  (cytosol)
   Genes: k141_291_15
   KEGG R03082; MetaNetX MNXR101009

17. L LACD
   2 Ferricytochrome c C42H52FeN8O6S2 + L-Lactate -> 2 Ferrocytochrome c C42H53FeN8O6S2 + Pyruvate  (cytosol)
   Genes: k141_318_58
   MetaNetX MNXR101095

18. Sodium transport out via ABC system, EC 3.6.3.15, 3.6.3.7
   ATP [cytosol] + H2O [cytosol] + Sodium [cytosol] -> ADP [cytosol] + H+ [cytosol] + Sodium [extracellular space] + Phosphate [cytosol]
   Genes: k141_190_152
   Rhea 14633, 14634; MetaNetX MNXR101802

19. Alcohol dehydrogenase  reverse rxn  acetaldehyde   ethanol, EC 1.1.1.1, 1.1.1.71
   Acetaldehyde + H+ + NADH <-> Ethanol + NAD+  (cytosol)
   Genes: k141_152_22 or k141_156_10 or k141_290_11 or k141_291_15 or k141_321_24 or k141_58_5 or k141_82_22
   Rhea 25290, 25291; KEGG R00754; MetaNetX MNXR95725

20. Alcohol dehydrogenase (ethanol), EC 1.1.1.1, 1.1.1.71
   Ethanol + NAD+ <-> Acetaldehyde + H+ + NADH  (cytosol)
   Genes: k141_102_47 or k141_153_3 or k141_156_10 or k141_290_11 or k141_291_15 or k141_292_41
   Rhea 25290, 25291; KEGG R00754; MetaNetX MNXR95725